Fatty acid biosynthesis in Yarrowia lipolytica CLIB122
Subsystem of blankName (bioengtaltech/eciYali5-GEM), a genome-scale metabolic model of Yarrowia lipolytica CLIB122. It holds 25 reactions and 9 genes.

1. acetyl-CoA carboxylase (109)
   ATP + bicarbonate + acetyl-CoA + 5.19298e-05 prot_Q6C416 + 0.000193762 prot_Q6CC91 => H+_p+1 + ADP + malonyl-CoA + phosphate  (cytoplasm)
   Genes: YALI0C11407g and YALI0E30591g

2. acetyl-Coa carboxylase (108)
   bicarbonate [mitochondrion] + ATP [mitochondrion] + acetyl-CoA [mitochondrion] + 2.31741 prot_Q6CC91 [cytoplasm] => ADP [mitochondrion] + malonyl-CoA [mitochondrion] + H+_p+1 [mitochondrion] + phosphate [mitochondrion]
   Genes: YALI0C11407g

3. malonyl-CoA-ACP transacylase (721_EXP_1)
   ACP1 [mitochondrion] + malonyl-CoA [mitochondrion] + 0.390526 prot_Q6BZV1 [cytoplasm] + 0.107641 prot_Q6C926 [cytoplasm] + 0.368364 prot_Q6CBE4 [cytoplasm] + 0.311795 prot_Q6CGI2 [cytoplasm] => CoA [mitochondrion] + carboxyacetyl-ACP [mitochondrion]
   Genes: YALI0F30679g and YALI0A19096g and YALI0C19624g and YALI0D14850g

4. B-ketoacyl-ACP synthase (acetoacetyl-ACP) (2142)
   acetyl-ACP [mitochondrion] + H+_p+1 [mitochondrion] + carboxyacetyl-ACP [mitochondrion] + 258.186 prot_Q6BZV1 [cytoplasm] + 71.1643 prot_Q6C926 [cytoplasm] => acetoacetyl-ACP [mitochondrion] + ACP1 [mitochondrion] + CO2 [mitochondrion]
   Genes: YALI0F30679g and YALI0D14850g

5. 3-oxoacyl-ACP reductase (3-hydroxybutanoyl-ACP) (2145)
   acetoacetyl-ACP [mitochondrion] + NADPH [mitochondrion] + H+_p+1 [mitochondrion] + 0.503837 prot_Q6BZY3 [cytoplasm] => 3-hydroxybutanoyl-ACP [mitochondrion] + NADP(+) [mitochondrion]
   Genes: YALI0F29975g

6. 3-hydroxyacyl-thioester dehydratase (trans-but-2-enoyl-ACP) (2148)
   3-hydroxybutanoyl-ACP [mitochondrion] + 0.64957 prot_Q6CGI2 [cytoplasm] => trans-but-2-enoyl-ACP [mitochondrion] + H2O [mitochondrion]
   Genes: YALI0A19096g

7. 3-hydroxyacyl-thioester dehydratase (trans-but-2-enoyl-ACP) (reversible) (2148_REV)
   trans-but-2-enoyl-ACP [mitochondrion] + H2O [mitochondrion] + 0.64957 prot_Q6CGI2 [cytoplasm] => 3-hydroxybutanoyl-ACP [mitochondrion]
   Genes: YALI0A19096g

8. enoyl-ACP reductase (butanoyl-ACP) (2151)
   trans-but-2-enoyl-ACP [mitochondrion] + NADPH [mitochondrion] + H+_p+1 [mitochondrion] + 0.297302 prot_Q6CBE4 [cytoplasm] => butanoyl-ACP [mitochondrion] + NADP(+) [mitochondrion]
   Genes: YALI0C19624g

9. B-ketoacyl-ACP synthase (3-oxo-hexanoyl-ACP) (2143)
   butanoyl-ACP [mitochondrion] + H+_p+1 [mitochondrion] + carboxyacetyl-ACP [mitochondrion] + 258.186 prot_Q6BZV1 [cytoplasm] + 71.1643 prot_Q6C926 [cytoplasm] => 3-oxo-hexanoyl-ACP [mitochondrion] + ACP1 [mitochondrion] + CO2 [mitochondrion]
   Genes: YALI0F30679g and YALI0D14850g

10. 3-oxoacyl-ACP reductase (3-hydroxyhexanoyl-ACP) (2146)
   3-oxo-hexanoyl-ACP [mitochondrion] + NADPH [mitochondrion] + H+_p+1 [mitochondrion] + 0.503837 prot_Q6BZY3 [cytoplasm] => 3-hydroxyhexanoyl-ACP [mitochondrion] + NADP(+) [mitochondrion]
   Genes: YALI0F29975g

11. 3-hydroxyacyl-thioester dehydratase (trans-hex-2-enoyl-ACP) (2149)
   3-hydroxyhexanoyl-ACP [mitochondrion] + 0.64957 prot_Q6CGI2 [cytoplasm] => trans-hex-2-enoyl-ACP [mitochondrion] + H2O [mitochondrion]
   Genes: YALI0A19096g

12. 3-hydroxyacyl-thioester dehydratase (trans-hex-2-enoyl-ACP) (reversible) (2149_REV)
   trans-hex-2-enoyl-ACP [mitochondrion] + H2O [mitochondrion] + 0.64957 prot_Q6CGI2 [cytoplasm] => 3-hydroxyhexanoyl-ACP [mitochondrion]
   Genes: YALI0A19096g

13. enoyl-ACP reductase (hexanoyl-ACP) (2152)
   trans-hex-2-enoyl-ACP [mitochondrion] + NADPH [mitochondrion] + H+_p+1 [mitochondrion] + 0.297302 prot_Q6CBE4 [cytoplasm] => hexanoyl-ACP [mitochondrion] + NADP(+) [mitochondrion]
   Genes: YALI0C19624g

14. B-ketoacyl-ACP synthase (3-oxo-octanoyl-ACP) (2144)
   hexanoyl-ACP [mitochondrion] + H+_p+1 [mitochondrion] + carboxyacetyl-ACP [mitochondrion] + 258.186 prot_Q6BZV1 [cytoplasm] + 71.1643 prot_Q6C926 [cytoplasm] => 3-oxo-octanoyl-ACP [mitochondrion] + ACP1 [mitochondrion] + CO2 [mitochondrion]
   Genes: YALI0F30679g and YALI0D14850g

15. 3-oxoacyl-ACP reductase (3-hydroxyoctanoyl-ACP) (2147)
   3-oxo-octanoyl-ACP [mitochondrion] + NADPH [mitochondrion] + H+_p+1 [mitochondrion] + 0.503837 prot_Q6BZY3 [cytoplasm] => 3-hydroxyoctanoyl-ACP [mitochondrion] + NADP(+) [mitochondrion]
   Genes: YALI0F29975g

16. 3-hydroxyacyl-thioester dehydratase (trans-oct-2-enoyl-ACP) (2150)
   3-hydroxyoctanoyl-ACP [mitochondrion] + 0.64957 prot_Q6CGI2 [cytoplasm] => trans-oct-2-enoyl-ACP [mitochondrion] + H2O [mitochondrion]
   Genes: YALI0A19096g

17. 3-hydroxyacyl-thioester dehydratase (trans-oct-2-enoyl-ACP) (reversible) (2150_REV)
   trans-oct-2-enoyl-ACP [mitochondrion] + H2O [mitochondrion] + 0.64957 prot_Q6CGI2 [cytoplasm] => 3-hydroxyoctanoyl-ACP [mitochondrion]
   Genes: YALI0A19096g

18. enoyl-ACP reductase (octanoyl-ACP) (2153)
   trans-oct-2-enoyl-ACP [mitochondrion] + NADPH [mitochondrion] + H+_p+1 [mitochondrion] + 0.297302 prot_Q6CBE4 [cytoplasm] => octanoyl-ACP [mitochondrion] + NADP(+) [mitochondrion]
   Genes: YALI0C19624g

19. malonyl-CoA-ACP transacylase (721_EXP_2)
   ACP1 [mitochondrion] + malonyl-CoA [mitochondrion] + 0.0751472 prot_Q6BZY3 [cytoplasm] + 0.0922972 prot_Q6C5F2 [cytoplasm] + 0.0400806 prot_Q6C7X2 [cytoplasm] => CoA [mitochondrion] + carboxyacetyl-ACP [mitochondrion]
   Genes: YALI0D24629g and YALI0F29975g and YALI0E18590g

20. malonyl-CoA-ACP transacylase (reversible) (721_REV_EXP_1)
   CoA [mitochondrion] + carboxyacetyl-ACP [mitochondrion] + 0.177422 prot_Q6BZV1 [cytoplasm] + 0.0489032 prot_Q6C926 [cytoplasm] + 0.167354 prot_Q6CBE4 [cytoplasm] + 0.141653 prot_Q6CGI2 [cytoplasm] => ACP1 [mitochondrion] + malonyl-CoA [mitochondrion]
   Genes: YALI0F30679g and YALI0A19096g and YALI0C19624g and YALI0D14850g

21. acetyl-CoA ACP transacylase (99_EXP_1)
   ACP1 [mitochondrion] + acetyl-CoA [mitochondrion] + 0.286798 prot_Q6BZV1 [cytoplasm] + 0.0790509 prot_Q6C926 [cytoplasm] + 0.270523 prot_Q6CBE4 [cytoplasm] + 0.228979 prot_Q6CGI2 [cytoplasm] => acetyl-ACP [mitochondrion] + CoA [mitochondrion]
   Genes: YALI0F30679g and YALI0A19096g and YALI0C19624g and YALI0D14850g

22. acetyl-CoA ACP transacylase (reversible) (99_REV_EXP_1)
   acetyl-ACP [mitochondrion] + CoA [mitochondrion] + 0.177422 prot_Q6BZV1 [cytoplasm] + 0.0489032 prot_Q6C926 [cytoplasm] + 0.167354 prot_Q6CBE4 [cytoplasm] + 0.141653 prot_Q6CGI2 [cytoplasm] => ACP1 [mitochondrion] + acetyl-CoA [mitochondrion]
   Genes: YALI0F30679g and YALI0A19096g and YALI0C19624g and YALI0D14850g

23. acetyl-CoA ACP transacylase (99_EXP_2)
   ACP1 [mitochondrion] + acetyl-CoA [mitochondrion] + 0.392951 prot_Q6BZY3 [cytoplasm] + 0.48263 prot_Q6C5F2 [cytoplasm] + 0.209585 prot_Q6C7X2 [cytoplasm] => acetyl-ACP [mitochondrion] + CoA [mitochondrion]
   Genes: YALI0D24629g and YALI0F29975g and YALI0E18590g

24. acetyl-CoA ACP transacylase (reversible) (99_REV_EXP_2)
   acetyl-ACP [mitochondrion] + CoA [mitochondrion] + 0.33431 prot_Q6BZY3 [cytoplasm] + 0.410606 prot_Q6C5F2 [cytoplasm] + 0.178308 prot_Q6C7X2 [cytoplasm] => ACP1 [mitochondrion] + acetyl-CoA [mitochondrion]
   Genes: YALI0D24629g and YALI0F29975g and YALI0E18590g

25. malonyl-CoA-ACP transacylase (reversible) (721_REV_EXP_2)
   CoA [mitochondrion] + carboxyacetyl-ACP [mitochondrion] + 0.33431 prot_Q6BZY3 [cytoplasm] + 0.410606 prot_Q6C5F2 [cytoplasm] + 0.178308 prot_Q6C7X2 [cytoplasm] => ACP1 [mitochondrion] + malonyl-CoA [mitochondrion]
   Genes: YALI0D24629g and YALI0F29975g and YALI0E18590g